Path2Models BMID000000141404: Valine, leucine and isoleucine degradation
Organism: Helicobacter pylori (strain B8)
11 reactions and 15 genes.
The model assigns no subsystems; reactions are grouped by the KEGG pathway of their KEGG reaction, so a group may be only a fragment of its pathway. Arrows are two-way because the pipeline did not curate directions.

reaction | equation | compartment | EC | gene rule | PMID
MNXR3946_i: succinyl-CoA:acetoacetate CoA-transferase | acetoacetate + succinyl-CoA(5-) <-> acetoacetyl-CoA(4-) + succinate(2-) | intracellular | 2.8.3.5 | HPB8_891 or HPB8_892 | -
MNXR341_i: Acetyl-CoA:acetyl-CoA C-acetyltransferase | CoA + acetoacetyl-CoA(4-) <-> 2 acetyl-CoA(4-) | intracellular | 2.3.1.16, 2.3.1.9 | HPB8_890 | -
MNXR5949_i: L-Isoleucine:oxygen oxidoreductase (deaminating) | H2O + L-isoleucine zwitterion + dioxygen <-> NH4(+) + hydrogen peroxide + (S)-3-methyl-2-oxovalerate | intracellular | 1.4.3.2 | HPB8_63 | -
MNXR31743_i: L-Isoleucine:2-oxoglutarate aminotransferase | 2-oxoglutarate + L-isoleucine zwitterion <-> (S)-3-methyl-2-oxovalerate + L-glutamate | intracellular | 2.6.1.42, 2.6.1.67 | HPB8_63 or MetaCyc_GJAE_64_MONOMER | -
MNXR32586_i: L-Valine:2-oxoglutarate aminotransferase | 3-methyl-2-oxobutanoate + L-glutamate <-> L-valine zwitterion + 2-oxoglutarate | intracellular | 2.6.1.42, 2.6.1.6 | HPB8_63 or MetaCyc_GJAE_64_MONOMER | -
MNXR31792_i: L-Leucine:2-oxoglutarate aminotransferase | 4-methyl-2-oxopentanoate + L-glutamate <-> L-leucine zwitterion + 2-oxoglutarate | intracellular | 2.6.1.42, 2.6.1.6, 2.6.1.67 | HPB8_63 or MetaCyc_GJAE_64_MONOMER | -
MNXR30457_i: L-3-amino-isobutanoate:2-oxoglutarate aminotransferase | 2-oxoglutarate + (S)-3-aminoisobutyric acid zwitterion <-> L-glutamate + (S)-methylmalonate semialdehyde | intracellular | 2.6.1.22 | - | -
MNXR2960_i: 3-Hydroxy-2-methylpropanoate:NAD+ oxidoreductase | 3-hydroxy-2-isobutyrate + NAD(+) <-> H(+) + NADH(2-) + (S)-methylmalonate semialdehyde | intracellular | 1.1.1.31, 1.1.1.35 | HPB8_843 or MetaCyc_GJAE_864_MONOMER | -
MNXR5732_i: L-leucine:NAD+ oxidoreductase (deaminating) | H(+) + NADH(2-) + NH4(+) + 4-methyl-2-oxopentanoate <-> L-leucine zwitterion + H2O + NAD(+) | intracellular | 1.4.1.9 | HPB8_63 | -
MNXR14818_i: L-Valine:NAD+ oxidoreductase(deaminating) | H(+) + NADH(2-) + NH4(+) + 3-methyl-2-oxobutanoate <-> L-valine zwitterion + H2O + NAD(+) | intracellular | 1.4.1.23, 1.4.1.9 | HPB8_63 | -
MNXR60456_i: enzyme N6-(dihydrolipoyl)lysine:NAD+ oxidoreductase | H(+) + NADH(2-) + Enzyme N6-(lipoyl)lysine <-> dihydrolipoylprotein + NAD(+) | intracellular | 1.8.1.4 | HPB8_786 or HPB8_787 or HPB8_788 or HPB8_789 or HPB8_393 or HPB8_394 or HPB8_395 or HPB8_396 | -

Genes: HPB8_890, HPB8_891, HPB8_892, HPB8_63, MetaCyc_GJAE_64_MONOMER, HPB8_843, MetaCyc_GJAE_864_MONOMER, HPB8_786, HPB8_787, HPB8_788, HPB8_789, HPB8_393, HPB8_394, HPB8_395, HPB8_396